979627.3 (emmamglass/ProbioticsAndWomensHealth): Glycine, serine and threonine metabolism
Organism: Lachnoanaerobaculum orale
18 reactions and 22 genes.
The model file names no subsystems; reactions are grouped by the subsystem or pathway that their identifiers have in BiGG, VMH, KEGG or MetaCyc, so a group may be only a fragment of its pathway.
Gene identifiers with a prefix, such as lua:D4A81_11495, appear to be sequence matches in KEGG and can belong to other species.

- L-Serine + Indoleglycerol phosphate <=> H2O + L-Tryptophan + Glyceraldehyde3-phosphate in the cytosol. Tryptophan Synthase (EC 4.2.1.20), encoded by lua:D4A81_11495 or cbt:CLH_3241 or lua:D4A81_12410 or lua:D4A81_12415.
- L-Allothreonine <=> Glycine + Acetaldehyde in the cytosol. Rxn0-5234.M.Chlamyexp.L-Allo-Threonine (EC 4.1.2.48, 4.1.2.49, 4.1.2.5), encoded by lua:D4A81_01270.
- L-Threonine <=> Glycine + Acetaldehyde in the cytosol. Threonine Aldolase (EC 4.1.2.5), encoded by lua:D4A81_01270.
- L-Serine + Tetrahydrofolate <=> H2O + Glycine + 5-10-Methylenetetrahydrofolate in the cytosol. 5,10-Methylenetetrahydrofolate:glycine hydroxymethyltransferase (EC 2.1.2.1), encoded by fnc:HMPREF0946_01282 or lua:D4A81_10110.
- L-Serine => NH3 + Pyruvate in the cytosol. L-Serine Ammonia-Lyase (EC 4.2.1.13, 4.3.1.17, 4.3.1.19), encoded by lua:D4A81_06150 or lua:D4A81_06155 or lua:D4A81_08070.
- Ectoine + H2O <=> (2S)-2-acetamido-4-aminobutanoate in the cytosol. R09800 (EC 3.5.4.44), encoded by hml:HmaOT1_18505.
- H2O + (2S)-2-acetamido-4-aminobutanoate <=> L-2,4-Diaminobutyrate + Acetate in the cytosol. N2-acetyl-L-2,4-diaminobutanoate amidohydrolase (EC 3.5.1.-, 3.5.1.125), encoded by bprs:CK3_07620.
- L-Glutamate + L-Aspartate4-semialdehyde <=> 2-Oxoglutarate + L-2,4-Diaminobutyrate in the cytosol. L-2,4-diaminobutyrate:2-oxoglutarate 4-aminotransferase (EC 2.6.1.-, 2.6.1.76), encoded by thk:CCZ27_04215.
- phosphoserine + 2-Oxoglutarate <=> 3-Phosphonooxypyruvate + L-Glutamate in the cytosol. 3Php Transaminase (EC 2.6.1.52), encoded by lua:D4A81_00845.
- NAD + 3-Phosphoglycerate <=> NADH + H+ + 3-Phosphonooxypyruvate in the cytosol. Phosphoglycerate Dehydrogenase (EC 1.1.1.95), encoded by lua:D4A81_00850.
- O-Phospho-L-homoserine + H2O => Phosphate + L-Threonine in the cytosol. O-Phospho-L-homoserine phospho-lyase (adding water) (EC 4.2.3.1, 4.2.99.2), encoded by lua:D4A81_05455.
- L-Threonine => NH3 + 2-Oxobutyrate in the cytosol. L-serine dehydratase (EC 4.3.1.19), encoded by lua:D4A81_08070.
- ATP + L-Aspartate <=> ADP + 4-Phospho-L-aspartate in the cytosol. Aspartate Kinase (EC 2.7.2.4), encoded by lua:D4A81_08135.
- 4-Phospho-L-aspartate + NADPH + H+ <=> L-Aspartate4-semialdehyde + NADP + Phosphate in the cytosol. Aspartate-Semialdehyde Dehydrogenase (EC 1.2.1.11), encoded by lua:D4A81_05485 or kci:CKCE_0405.
- NAD + L-Homoserine <=> NADH + H+ + L-Aspartate4-semialdehyde in the cytosol. Homoserine Dehydrogenase (EC 1.1.1.3), encoded by lua:D4A81_04025.
- NADP + L-Homoserine <=> NADPH + H+ + L-Aspartate4-semialdehyde in the cytosol. Homoserine Dehydrogenase (EC 1.1.1.3), encoded by lua:D4A81_04025.
- Cystathionine + H2O => NH3 + L-Cysteine + 2-Oxobutyrate in the cytosol. Cystathionine gamma-lyase (EC 4.4.1.1), encoded by gog:C1280_22735.
- L-Serine + CDP-diacylglycerol <=> CMP + H+ + ps_BS in the cytosol. Cdp-Diacylglycerol:L-Serine 3-Phosphatidyltransferase (EC 2.7.8.8), encoded by lua:D4A81_01300.